Peptidoglycan biosynthesis in Rothia dentocariosa ATCC 17931
Subsystem of 762948.4 (emmamglass/Bacterial_Pathogens_GENRE_Database), a genome-scale metabolic model of Rothia dentocariosa ATCC 17931. It holds 8 reactions and 15 genes.
The model file names no subsystems; reactions are grouped by the subsystem or pathway that their identifiers have in BiGG, VMH, KEGG or MetaCyc, so a group may be only a fragment of its pathway.
The model names genes by KEGG entries, such as cpy:Cphy_1337. These are probably homologs, not this organism's own genes.

reaction | equation | compartment | EC | gene rule | PMID
rxn06718_c: [Poly-N-Acetyl-D-Glucosaminyl-(1->4)-(N-Acetyl-D-Muramoylpentapeptide)]-Diphosphoundecaprenol:[N-Acetyl-D-Glucosaminyl-(1->4)-N-Acetyl-D-Muramoylpentapeptide]-Diphosphoundecaprenol Polysaccharidetransferase | Bactoprenyl diphosphate => Undecaprenyl-diphospho-N-acetylmuramoyl--N-acetylglucosamine-L-ala-D-glu-meso-2-6-diaminopimeloyl-D-ala-D-ala | cytosol | 2.4.1.129 | cpy:Cphy_1337 or nde:NIDE3591 or mhos:CXR34_16990 or rdn:HMPREF0733_10948 | -
rxn03408_c: Udp-N-Acetyl-D-Glucosamine:Undecaprenyl-Diphospho-N-Acetylmuramoyl-L-Alanyl-Gamma-D-Glutamyl-Meso-2,6-Diaminopimeloyl-D-Alanyl-D-Alanine 4-Beta-N-Acetylglucosaminlytransferase | Undecaprenyl-diphospho-N-acetylmuramoyl-L-alanyl-D-glutamyl-meso-2-6-diaminopimeloyl-D-alanyl-D-alanine + UDP-N-acetylglucosamine <=> Undecaprenyl-diphospho-N-acetylmuramoyl--N-acetylglucosamine-L-ala-D-glu-meso-2-6-diaminopimeloyl-D-ala-D-ala + UDP | cytosol | 2.4.1.227 | rdn:HMPREF0733_11671 or lxy:O159_16300 or noo:FE634_15380 | -
rxn03140_c: Udp-N-Acetylmuramoyl-L-Alanyl-D-Glutamyl-L-Lysine:Alanyl-D-Alanine Ligase (Adp-Forming) | UDP-N-acetylmuramoyl-L-alanyl-D-glutamyl-L-lysine + ATP + Ala-Ala <=> UDP-N-acetylmuramoyl-L-alanyl-D-glutamyl-L-lysyl-D-alanyl-D-alanine + ADP + Phosphate + H+ | cytosol | 6.3.2.10 | net:Neut_0907 or rdn:HMPREF0733_11667 | -
rxn03901_c: Undecaprenyl-diphosphate phosphohydrolase | Bactoprenyl diphosphate + H2O => Phosphate + 2 H+ + Undecaprenylphosphate | cytosol | 3.6.1.27 | psed:DM292_00360 or rdn:HMPREF0733_11957 or avc:NCTC10951_01946 | -
rxn03903_c: Udpmurac(Oyl-L-Ala-D-Gamma-Glu-L-Lys-D-Ala-D-Ala):Undecaprenyl-Phosphate Phospho-N-Acetylmuramoyl-Pentapeptide-Transferase | UDPMurAc(oyl-L-Ala-D-gamma-Glu-L-Lys-D-Ala-D-Ala) + Undecaprenylphosphate <=> MurAc(oyl-L-Ala-D-gamma-Glu-L-Lys-D-Ala-D-Ala)-diphospho- undecaprenol + UMP | cytosol | 2.7.8.13 | rdn:HMPREF0733_11668 | -
rxn03904_c: Udp-N-Acetylmuramoyl-L-Alanyl-Gamma-D-Glutamyl-Meso-2,6-Diaminopimeloyl-D-Alanyl-D-Alanine:Undecaprenyl-Phosphate Phospho-N-Acetylmuramoyl-Pentapeptide-Transferase | Undecaprenylphosphate + UDP-N-acetylmuramoyl-L-alanyl-D-glutamyl-6-carboxy-L-lysyl-D-alanyl- D-alanine <=> UMP + Undecaprenyl-diphospho-N-acetylmuramoyl-L-alanyl-D-glutamyl-meso-2-6-diaminopimeloyl-D-alanyl-D-alanine | cytosol | 2.7.8.13 | rdn:HMPREF0733_11668 | -
rxn03933_c: Udp-N-Acetyl-D-Glucosamine:N-Acetyl-Alpha-D-Muramyl(Oyl-L-Ala-Gamma-D-Glu-L-Lys-D-Ala-D-Ala)-Diphosphoundecaprenol 4-Beta-N-Acetylglucosaminlytransferase | MurAc(oyl-L-Ala-D-gamma-Glu-L-Lys-D-Ala-D-Ala)-diphospho- undecaprenol + UDP-N-acetylglucosamine <=> Undecaprenyl-diphospho-N-acetylmuramoyl-(N-acetylglucosamine)-L-alanyl-gamma-D-glutamyl-L-lysyl-D-alanyl-D-alanine + UDP | cytosol | 2.4.1.227 | rdn:HMPREF0733_11671 or lxy:O159_16300 or noo:FE634_15380 | -
rxn14297_c: glycyl-tRNA:undecaprenyl-diphospho-N-acetylmuramoyl-(N-acetylglucosamine)-L-alanyl-D-isoglutaminyl-L-lysyl-D-alanyl-D-alanine N6-glycyltransferase | Undecaprenyl-diphospho-N-acetylmuramoyl-(N-acetylglucosamine)-L-alanyl-D-isoglutaminyl-L-lysyl-D-alanyl-D-alanine + Glycyl-tRNA(Gly) <=> Und-PP-MurNAc-(GlcNAc)-L-Ala-D-isoglutaminyl-L-Lys-(Gly)-D-Ala-D-Ala + H+ + tRNA(Gly) | cytosol | 2.3.2.16 | bgw:VE98_C0001G0551 or rdn:HMPREF0733_10577 | -

Genes: cpy:Cphy_1337, nde:NIDE3591, mhos:CXR34_16990, rdn:HMPREF0733_10948, net:Neut_0907, rdn:HMPREF0733_11667, psed:DM292_00360, rdn:HMPREF0733_11957, avc:NCTC10951_01946, rdn:HMPREF0733_11671, lxy:O159_16300, noo:FE634_15380, rdn:HMPREF0733_11668, bgw:VE98_C0001G0551, rdn:HMPREF0733_10577